One subsystem of Model Exported from COBRA Toolbox (duartetorreserick/Genome-scale_metabolic_reconstruction), a genome-scale metabolic model of an organism or community that the file does not name: 3 reactions and 5 genes.
The model file names no subsystems; reactions are grouped by the subsystem or pathway that their identifiers have in BiGG, VMH, KEGG or MetaCyc, so a group may be only a fragment of its pathway.

reaction | equation | compartment | EC | gene rule | PMID
RXN-10435 | ATP + (-)-jasmonate + L-isoleucine => H+ + AMP + diphosphate + (-)-jasmonoyl-L-isoleucine | cytosol | 6.3.-.- | G_PHVUL.009G127200 [PHVUL.009G127200] or G_PHVUL.006G110900 [PHVUL.006G110900] or G_PHVUL.011G113000 [PHVUL.011G113000] or G_PHVUL.005G106500 [PHVUL.005G106500] or G_PHVUL.010G111400 [PHVUL.010G111400] | -
RXN-10457 | jasmonic acid + L-valine + ATP => a jasmonate-valine + AMP + diphosphate + H+ | cytosol | - | - | -
RXN-10435 | jasmonic acid + L-isoleucine + ATP => Jasmonoyl-Isoleucines + AMP + diphosphate + H+ | cytosol | - | - | -

Genes: G_PHVUL.009G127200, G_PHVUL.006G110900, G_PHVUL.011G113000, G_PHVUL.005G106500, G_PHVUL.010G111400

Subsystem: jasmonoyl-amino acid conjugates biosynthesis I